Pathway: Metabolic pathways - Vibrio tapetis subsp. tapetis (part 3 of 8)
KEGG pathway vta01100
Organism: Vibrio tapetis subsp. tapetis (Prokaryotes > Bacteria > other Gammaproteobacteria > Vibrio)
Genes are placed on KEGG's reference pathway by orthology. The organism may not use every step.

[PreQ1 biosynthesis, GTP => 7-Aminomethyl-7-deazaguanine (module M00988, complete in this genome)]
(7) 7-Carboxy-7-carbaguanine <=> 7-Cyano-7-carbaguanine. 2 ATP + Ammonia + 7-Carboxy-7-carbaguanine <=> 2 AMP + 2 Diphosphate + 7-Cyano-7-carbaguanine (R09978, EC 6.3.4.20). Catalysed by 7-cyano-7-deazaguanine synthase: queC (A0771).
(8) 7-Cyano-7-carbaguanine <=> 7-Aminomethyl-7-carbaguanine. 7-Aminomethyl-7-carbaguanine + 2 NADP+ <=> 7-Cyano-7-carbaguanine + 2 NADPH + 2 H+ (R07605, EC 1.7.1.13). Catalysed by 7-cyano-7-deazaguanine reductase: queF (A2362).

[Methylcitrate cycle (module M00982, complete in this genome)]
(1) Oxaloacetate + Propanoyl-CoA <=> 2-Methylcitrate. 2-Methylcitrate + CoA <=> Propanoyl-CoA + Oxaloacetate + H2O (R00931, EC 2.3.3.5). Catalysed by 2-methylcitrate synthase: prpC.
(2) 2-Methylcitrate <=> 2-Methyl-trans-aconitate. 2-Methylcitrate <=> 2-Methyl-trans-aconitate + H2O (R11263, EC 4.2.1.117). Catalysed by 2-methylcitrate dehydratase (2-methyl-trans-aconitate forming): A0778.
(3) 2-Methyl-trans-aconitate <=> (Z)-But-2-ene-1,2,3-tricarboxylate (R11264, EC 5.3.3.-). Catalysed by 2-methylaconitate isomerase: A0777.
(4) (Z)-But-2-ene-1,2,3-tricarboxylate <=> (2S,3R)-3-Hydroxybutane-1,2,3-tricarboxylate. (2S,3R)-3-Hydroxybutane-1,2,3-tricarboxylate <=> (Z)-But-2-ene-1,2,3-tricarboxylate + H2O (R04425, EC 4.2.1.99). Catalysed by aconitate hydratase 2 / 2-methylisocitrate dehydratase: acnB.
(5) (2S,3R)-3-Hydroxybutane-1,2,3-tricarboxylate <=> Succinate. (2S,3R)-3-Hydroxybutane-1,2,3-tricarboxylate <=> Pyruvate + Succinate (R00409, EC 4.1.3.30). Catalysed by isocitrate/methylisocitrate lyase: A0514; methylisocitrate lyase: prpB (A0780).
(6) Succinate <=> Fumarate. Reaction R02164 (sdhA, sdhB, sdhC, sdhD, frdA, frdB, frdC, frdD), as in step 8 of module M00009.
(7) Fumarate <=> (S)-Malate. Reaction R01082 (A0838, fumC), as in step 9 of module M00009.
(8) (S)-Malate <=> Oxaloacetate. Reaction R00342 (mdh), as in step 10 of module M00009.

[Shikimate pathway, phosphoenolpyruvate + erythrose-4P => chorismate (module M00022, complete in this genome)]
(1) Phosphoenolpyruvate + D-Erythrose 4-phosphate <=> 2-Dehydro-3-deoxy-D-arabino-heptonate 7-phosphate. Phosphoenolpyruvate + D-Erythrose 4-phosphate + H2O <=> 2-Dehydro-3-deoxy-D-arabino-heptonate 7-phosphate + Orthophosphate (R01826, EC 2.5.1.54). Catalysed by 3-deoxy-7-phosphoheptulonate synthase: aroH (A0593), aroF (A2547), aroG (B0778).
(2) 2-Dehydro-3-deoxy-D-arabino-heptonate 7-phosphate <=> 3-Dehydroquinate. 2-Dehydro-3-deoxy-D-arabino-heptonate 7-phosphate <=> 3-Dehydroquinate + Orthophosphate (R03083, EC 4.2.3.4). Catalysed by 3-dehydroquinate synthase: aroB (A2963).
(3) 3-Dehydroquinate <=> 3-Dehydroshikimate. 3-Dehydroquinate <=> 3-Dehydroshikimate + H2O (R03084, EC 4.2.1.10). Catalysed by 3-dehydroquinate dehydratase II: aroQ (A2896).
(4) 3-Dehydroshikimate <=> Shikimate. Shikimate + NADP+ <=> 3-Dehydroshikimate + NADPH + H+ (R02413, EC 1.1.1.25). Catalysed by shikimate dehydrogenase: aroE (A3325).
(5) Shikimate <=> Shikimate 3-phosphate. ATP + Shikimate <=> ADP + Shikimate 3-phosphate (R02412, EC 2.7.1.71). Catalysed by shikimate kinase: aroK (A2964).
(6) Shikimate 3-phosphate <=> 5-O-(1-Carboxyvinyl)-3-phosphoshikimate. Phosphoenolpyruvate + Shikimate 3-phosphate <=> Orthophosphate + 5-O-(1-Carboxyvinyl)-3-phosphoshikimate (R03460, EC 2.5.1.19). Catalysed by 3-phosphoshikimate 1-carboxyvinyltransferase: aroA (A1648).
(7) 5-O-(1-Carboxyvinyl)-3-phosphoshikimate <=> Chorismate. 5-O-(1-Carboxyvinyl)-3-phosphoshikimate <=> Chorismate + Orthophosphate (R01714, EC 4.2.3.5). Catalysed by chorismate synthase: aroC (A2176).

[Pyridoxal phosphate biosynthesis, erythrose-4P => pyridoxal-P (module M00124, complete in this genome)]
(1) D-Erythrose 4-phosphate <=> 4-Phospho-D-erythronate. D-Erythrose 4-phosphate + NAD+ + H2O <=> 4-Phospho-D-erythronate + NADH + H+ (R01825, EC 1.2.1.72). Catalysed by D-erythrose 4-phosphate dehydrogenase: epd (A0047).
(2) 4-Phospho-D-erythronate <=> 2-Oxo-3-hydroxy-4-phosphobutanoate. 4-Phospho-D-erythronate + NAD+ <=> 2-Oxo-3-hydroxy-4-phosphobutanoate + NADH + H+ (R04210, EC 1.1.1.290). Catalysed by erythronate-4-phosphate dehydrogenase: pdxB (A2166).
(3) 2-Oxo-3-hydroxy-4-phosphobutanoate <=> O-Phospho-4-hydroxy-L-threonine. O-Phospho-4-hydroxy-L-threonine + 2-Oxoglutarate <=> 2-Oxo-3-hydroxy-4-phosphobutanoate + L-Glutamate (R05085, EC 2.6.1.52). Catalysed by phosphoserine aminotransferase: serC (A0334).
(4) O-Phospho-4-hydroxy-L-threonine <=> 2-Amino-3-oxo-4-phosphonooxybutyrate. O-Phospho-4-hydroxy-L-threonine + NAD+ <=> 2-Amino-3-oxo-4-phosphonooxybutyrate + NADH + H+ (R05681, EC 1.1.1.262). Catalysed by 4-hydroxythreonine-4-phosphate dehydrogenase: pdxA (A0133).
(5) 2-Amino-3-oxo-4-phosphonooxybutyrate <=> 3-Amino-2-oxopropyl phosphate. 2-Amino-3-oxo-4-phosphonooxybutyrate <=> 3-Amino-2-oxopropyl phosphate + CO2 (R07406, EC 1.1.1.262). Catalysed by 4-hydroxythreonine-4-phosphate dehydrogenase: pdxA.
(6) 3-Amino-2-oxopropyl phosphate <=> Pyridoxine phosphate. 3-Amino-2-oxopropyl phosphate + 1-Deoxy-D-xylulose 5-phosphate <=> Pyridoxine phosphate + Orthophosphate + 2 H2O (R05838, EC 2.6.99.2). Catalysed by pyridoxine 5-phosphate synthase: pdxJ (A0077).
(7) Pyridoxine phosphate <=> Pyridoxal phosphate. Pyridoxine phosphate + Oxygen <=> Hydrogen peroxide + Pyridoxal phosphate (R00278, EC 1.4.3.5). Catalysed by pyridoxamine 5'-phosphate oxidase: pdxH (B0598).

[CMP-8eLeg5Ac7Ac biosynthesis, UDP-GlcNAc => CMP-8eLeg5Ac7Ac (module M01008, complete in this genome)]
(1) UDP-N-acetyl-alpha-D-glucosamine <=> UDP-2-acetamido-2,6-dideoxy-beta-L-arabino-hexos-4-ulose. UDP-N-acetyl-alpha-D-glucosamine <=> UDP-2-acetamido-2,6-dideoxy-beta-L-arabino-hexos-4-ulose + H2O (R09697, EC 4.2.1.115). Catalysed by UDP-N-acetylglucosamine 4,6-dehydratase: capD (A3043); UDP-N-acetylglucosamine 4,6-dehydratase: A3015.
(2) UDP-2-acetamido-2,6-dideoxy-beta-L-arabino-hexos-4-ulose <=> UDP-4-amino-4,6-dideoxy-N-acetyl-beta-L-idosamine. UDP-2-acetamido-2,6-dideoxy-beta-L-arabino-hexos-4-ulose + L-Glutamate <=> UDP-4-amino-4,6-dideoxy-N-acetyl-beta-L-idosamine + 2-Oxoglutarate (R12606, EC 2.6.1.-). Catalysed by UDP-4-amino-4,6-dideoxy-N-acetyl-beta-L-idosamine transaminase / UDP-N-acetylbacillosamine transaminase: A3014.
(3) UDP-4-amino-4,6-dideoxy-N-acetyl-beta-L-idosamine <=> UDP-2,4-diacetamido-2,4,6-trideoxy-beta-L-idose. UDP-4-amino-4,6-dideoxy-N-acetyl-beta-L-idosamine + Acetyl-CoA <=> UDP-2,4-diacetamido-2,4,6-trideoxy-beta-L-idose + CoA (R12561, EC 2.3.1.-). Catalysed by UDP-4-amino-4,6-dideoxy-N-acetyl-beta-L-idosamine acetyltransferase: A3011.
(4) UDP-2,4-diacetamido-2,4,6-trideoxy-beta-L-idose <=> UDP-2,4-diacetamido-2,4,6-trideoxy-beta-L-gulose (R12563, EC 5.1.3.-). Catalysed by UDP-2,4-diacetamido-2,4,6-trideoxy-beta-L-idose 2-epimerase: legG (A3013).
(5) UDP-2,4-diacetamido-2,4,6-trideoxy-beta-L-gulose <=> 2,4-Diacetamido-2,4,6-trideoxy-beta-L-gulose. UDP-2,4-diacetamido-2,4,6-trideoxy-beta-L-gulose + H2O <=> 2,4-Diacetamido-2,4,6-trideoxy-beta-L-gulose + UDP (R12564, EC 3.6.1.-). Catalysed by UDP-2,4-diacetamido-2,4,6-trideoxy-beta-L-gulopyranose hydrolase / UDP-2-acetamido-4-(D-alanylamino)-2,4,6-trideoxy-alpha-D-mannopyranose hydrolase: hddC (A3010).
(6) 2,4-Diacetamido-2,4,6-trideoxy-beta-L-gulose <=> 5,7-Diacetamido-3,5,7,9-tetradeoxy-L-glycero-D-galacto-non-2-ulosonic acid. 2,4-Diacetamido-2,4,6-trideoxy-beta-L-gulose + Phosphoenolpyruvate + H2O <=> 5,7-Diacetamido-3,5,7,9-tetradeoxy-L-glycero-D-galacto-non-2-ulosonic acid + Orthophosphate (R12565, EC 2.5.1.-). Catalysed by 2,4-diacetamido-2,4,6-trideoxy-beta-L-gulose transferase: legI (A3012).
(7) 5,7-Diacetamido-3,5,7,9-tetradeoxy-L-glycero-D-galacto-non-2-ulosonic acid <=> CMP-5,7-diacetamido-3,5,7,9-tetradeoxy-L-glycero-D-galacto-non-2-ulosonic acid. CTP + 5,7-Diacetamido-3,5,7,9-tetradeoxy-L-glycero-D-galacto-non-2-ulosonic acid <=> CMP-5,7-diacetamido-3,5,7,9-tetradeoxy-L-glycero-D-galacto-non-2-ulosonic acid + Diphosphate (R12568, EC 2.7.7.-). Catalysed by N,N'-diacetyl-8-epilegionaminate cytidylyltransferase: neuA (A3008).

[De novo pyrimidine biosynthesis, glutamine (+ PRPP) => UMP (module M00051, complete in this genome)]
(1) L-Glutamine <=> Carbamoyl phosphate. 2 ATP + L-Glutamine + HCO3- + H2O <=> 2 ADP + Orthophosphate + L-Glutamate + Carbamoyl phosphate (R00575, EC 6.3.5.5). Catalysed by carbamoyl-phosphate synthase large subunit: carB (A2643); carbamoyl-phosphate synthase small subunit: carA (A2644).
(2) Carbamoyl phosphate <=> N-Carbamoyl-L-aspartate. Carbamoyl phosphate + L-Aspartate <=> Orthophosphate + N-Carbamoyl-L-aspartate (R01397, EC 2.1.3.2). Catalysed by aspartate carbamoyltransferase catalytic subunit: pyrB (A3656), pyrB (B0868); aspartate carbamoyltransferase regulatory subunit: pyrI (A3657), pyrI (B0867).
(3) N-Carbamoyl-L-aspartate <=> (S)-Dihydroorotate. (S)-Dihydroorotate + H2O <=> N-Carbamoyl-L-aspartate (R01993, EC 3.5.2.3). Catalysed by dihydroorotase: pyrC (B1570).
(4) (S)-Dihydroorotate <=> Orotate. (S)-Dihydroorotate + Quinone <=> Orotate + Hydroquinone (R01868, EC 1.3.5.2). Catalysed by dihydroorotate dehydrogenase: pyrD (A0609).
(5) Orotate + 5-Phospho-alpha-D-ribose 1-diphosphate <=> Orotidine 5'-phosphate. Orotidine 5'-phosphate + Diphosphate <=> Orotate + 5-Phospho-alpha-D-ribose 1-diphosphate (R01870, EC 2.4.2.10). Catalysed by orotate phosphoribosyltransferase: pyrE (A3084).
(6) Orotidine 5'-phosphate <=> UMP. Orotidine 5'-phosphate <=> UMP + CO2 (R00965, EC 4.1.1.23). Catalysed by orotidine-5'-phosphate decarboxylase: pyrF (A1102).

[Glyoxylate cycle (module M00012, complete in this genome)]
(1) Acetyl-CoA + Oxaloacetate <=> Citrate. Reaction R00351 (gltA, prpC), as in step 1 of module M00009.
(2) Citrate <=> cis-Aconitate. Reaction R01325 (acnB), as in step 2 of module M00009.
(3) cis-Aconitate <=> Isocitrate. Reaction R01900 (acnB), as in step 2 of module M00009.
(4) Isocitrate <=> Glyoxylate. Isocitrate <=> Succinate + Glyoxylate (R00479, EC 4.1.3.1). Catalysed by isocitrate/methylisocitrate lyase: A0514.
(5) Acetyl-CoA + Glyoxylate <=> (S)-Malate. (S)-Malate + CoA <=> Acetyl-CoA + H2O + Glyoxylate (R00472, EC 2.3.3.9). Catalysed by malate synthase: glcB (A0513).
(6) (S)-Malate <=> Oxaloacetate. Reaction R00342 (mdh), as in step 10 of module M00009.

[Ornithine biosynthesis, glutamate => ornithine (module M00028, complete in this genome)]
(1) L-Glutamate <=> N-Acetyl-L-glutamate. Acetyl-CoA + L-Glutamate <=> CoA + N-Acetyl-L-glutamate (R00259, EC 2.3.1.1). Catalysed by argininosuccinate lyase / amino-acid N-acetyltransferase: argH (A2842); amino-acid N-acetyltransferase: argA (A1501).
(2) N-Acetyl-L-glutamate <=> N-Acetyl-L-glutamate 5-phosphate. ATP + N-Acetyl-L-glutamate <=> ADP + N-Acetyl-L-glutamate 5-phosphate (R02649, EC 2.7.2.8). Catalysed by acetylglutamate kinase: argB (A2845).
(3) N-Acetyl-L-glutamate 5-phosphate <=> N-Acetyl-L-glutamate 5-semialdehyde. N-Acetyl-L-glutamate 5-semialdehyde + Orthophosphate + NADP+ <=> N-Acetyl-L-glutamate 5-phosphate + NADPH + H+ (R03443, EC 1.2.1.38). Catalysed by N-acetyl-gamma-glutamyl-phosphate reductase: argC (A2846).
(4) N-Acetyl-L-glutamate 5-semialdehyde <=> N-Acetylornithine. N-Acetylornithine + 2-Oxoglutarate <=> N-Acetyl-L-glutamate 5-semialdehyde + L-Glutamate (R02283, EC 2.6.1.11). Catalysed by acetylornithine/N-succinyldiaminopimelate aminotransferase: argD.
(5) N-Acetylornithine <=> L-Ornithine. N-Acetylornithine + H2O <=> Acetate + L-Ornithine (R00669, EC 3.5.1.16). Catalysed by acetylornithine deacetylase: argE (A2847).

[Guanine ribonucleotide biosynthesis, IMP => GDP,GTP (module M00050, complete in this genome)]
(1) IMP <=> Xanthosine 5'-phosphate. IMP + NAD+ + H2O <=> Xanthosine 5'-phosphate + NADH + H+ (R01130, EC 1.1.1.205). Catalysed by IMP dehydrogenase: guaB (A2471).
(2) Xanthosine 5'-phosphate <=> GMP. ATP + Xanthosine 5'-phosphate + Ammonia <=> AMP + Diphosphate + GMP (R01230, EC 6.3.5.2). Catalysed by GMP synthase (glutamine-hydrolysing): guaA (A2470). Alternatively: ATP + Xanthosine 5'-phosphate + L-Glutamine + H2O <=> AMP + Diphosphate + GMP + L-Glutamate (R01231, EC 6.3.5.2). Catalysed by GMP synthase (glutamine-hydrolysing): guaA.
(3) GMP <=> GDP. ATP + GMP <=> ADP + GDP (R00332, EC 2.7.4.8). Catalysed by guanylate kinase: gmk (A3089).
(4) GDP <=> GTP. ATP + GDP <=> ADP + GTP (R00330, EC 2.7.4.6). Catalysed by nucleoside-diphosphate kinase: ndk.

[Pyrimidine ribonucleotide biosynthesis, UMP => UDP/UTP,CDP/CTP (module M00052, complete in this genome)]
(1) UMP <=> UDP. ATP + UMP <=> ADP + UDP (R00158, EC 2.7.4.22). Catalysed by uridylate kinase: pyrH (A2342).
(2) UDP <=> UTP. ATP + UDP <=> ADP + UTP (R00156, EC 2.7.4.6). Catalysed by nucleoside-diphosphate kinase: ndk.
(3) UTP <=> CTP. ATP + UTP + Ammonia <=> ADP + Orthophosphate + CTP (R00571, EC 6.3.4.2). Catalysed by CTP synthase: pyrG (A0083). Alternatively: ATP + UTP + L-Glutamine + H2O <=> ADP + Orthophosphate + CTP + L-Glutamate (R00573, EC 6.3.4.2). Catalysed by CTP synthase: pyrG.
(4) CTP <=> CDP. ATP + CDP <=> ADP + CTP (R00570, EC 2.7.4.6). Catalysed by nucleoside-diphosphate kinase: ndk.

[Ectoine biosynthesis, aspartate => ectoine (module M00033, complete in this genome)]
(1) L-Aspartate <=> 4-Phospho-L-aspartate. Reaction R00480 (lysC, thrA, metL), as in step 1 of module M00016.
(2) 4-Phospho-L-aspartate <=> L-Aspartate 4-semialdehyde. Reaction R02291 (asd, usg), as in step 2 of module M00016.
(3) L-Aspartate 4-semialdehyde <=> L-2,4-Diaminobutanoate. L-Glutamate + L-Aspartate 4-semialdehyde <=> 2-Oxoglutarate + L-2,4-Diaminobutanoate (R06977, EC 2.6.1.76). Catalysed by diaminobutyrate-2-oxoglutarate transaminase: A0391, ectB (A0545), dat (A3474).
(4) L-2,4-Diaminobutanoate <=> N(gamma)-Acetyldiaminobutyrate. L-2,4-Diaminobutanoate + Acetyl-CoA <=> N(gamma)-Acetyldiaminobutyrate + CoA (R06978, EC 2.3.1.178). Catalysed by L-2,4-diaminobutyric acid acetyltransferase: A0544.
(5) N(gamma)-Acetyldiaminobutyrate <=> Ectoine. N(gamma)-Acetyldiaminobutyrate <=> H2O + Ectoine (R06979, EC 4.2.1.108). Catalysed by L-ectoine synthase: ectC (A0546).

[Glucuronate degradation, glucuronate => pyruvate + glyceraldehyde-3P (module M00061, complete in this genome)]
(1) D-Glucuronate <=> D-Fructuronate (R01482, EC 5.3.1.12). Catalysed by glucuronate isomerase: uxaC (B0744).
(2) D-Fructuronate <=> D-Mannonate. D-Mannonate + NAD+ <=> D-Fructuronate + NADH + H+ (R02454, EC 1.1.1.57). Catalysed by fructuronate reductase: uxuB (B0743).
(3) D-Mannonate <=> 2-Dehydro-3-deoxy-D-gluconate. D-Mannonate <=> 2-Dehydro-3-deoxy-D-gluconate + H2O (R05606, EC 4.2.1.8). Catalysed by mannonate dehydratase: uxuA (B0738).
(4) 2-Dehydro-3-deoxy-D-gluconate <=> 2-Dehydro-3-deoxy-6-phospho-D-gluconate. ATP + 2-Dehydro-3-deoxy-D-gluconate <=> ADP + 2-Dehydro-3-deoxy-6-phospho-D-gluconate (R01541, EC 2.7.1.45). Catalysed by 2-dehydro-3-deoxygluconokinase: kdgK (B0745).
(5) 2-Dehydro-3-deoxy-6-phospho-D-gluconate <=> Pyruvate + D-Glyceraldehyde 3-phosphate. 2-Dehydro-3-deoxy-6-phospho-D-gluconate <=> D-Glyceraldehyde 3-phosphate + Pyruvate (R05605, EC 4.1.2.14). Catalysed by 2-dehydro-3-deoxyphosphogluconate aldolase / (4S)-4-hydroxy-2-oxoglutarate aldolase: eda (B0746).

[ADP-LDmanHep biosynthesis, sedoheptulose-7P => ADP-LDmanHep (module M00064, complete in this genome)]
(1) Sedoheptulose 7-phosphate <=> D-glycero-beta-D-manno-Heptose 7-phosphate (R05645, EC 5.3.1.28). Catalysed by D-sedoheptulose 7-phosphate isomerase: lpcA (A2314).
(2) D-glycero-beta-D-manno-Heptose 7-phosphate <=> D-glycero-beta-D-manno-Heptose 1,7-bisphosphate. ATP + D-glycero-beta-D-manno-Heptose 7-phosphate <=> ADP + D-glycero-beta-D-manno-Heptose 1,7-bisphosphate (R05646, EC 2.7.1.167). Catalysed by D-beta-D-heptose 7-phosphate kinase / D-beta-D-heptose 1-phosphate adenosyltransferase: rfaE (A0205).
(3) D-glycero-beta-D-manno-Heptose 1,7-bisphosphate <=> D-glycero-beta-D-manno-Heptose 1-phosphate. D-glycero-beta-D-manno-Heptose 1,7-bisphosphate + H2O <=> D-glycero-beta-D-manno-Heptose 1-phosphate + Orthophosphate (R05647, EC 3.1.3.82). Catalysed by D-glycero-D-manno-heptose 1,7-bisphosphate phosphatase: gmhB (A1455).
(4) D-glycero-beta-D-manno-Heptose 1-phosphate <=> ADP-D-glycero-beta-D-manno-heptose. ATP + D-glycero-beta-D-manno-Heptose 1-phosphate <=> Diphosphate + ADP-D-glycero-beta-D-manno-heptose (R05644, EC 2.7.7.70). Catalysed by D-beta-D-heptose 7-phosphate kinase / D-beta-D-heptose 1-phosphate adenosyltransferase: rfaE.
(5) ADP-D-glycero-beta-D-manno-heptose <=> ADP-L-glycero-beta-D-manno-heptose (R05176, EC 5.1.3.20). Catalysed by ADP-L-glycero-D-manno-heptose 6-epimerase: waaD (A3063).

[Tyrosine degradation, tyrosine => homogentisate (module M00044, complete in this genome)]
(1) L-Tyrosine <=> 3-(4-Hydroxyphenyl)pyruvate. L-Tyrosine + 2-Oxoglutarate <=> 3-(4-Hydroxyphenyl)pyruvate + L-Glutamate (R00734, EC 2.6.1.1, 2.6.1.57, 2.6.1.9). Catalysed by aspartate aminotransferase: tyrB (B1736); histidinol-phosphate aminotransferase: hisC; aromatic-amino-acid transaminase: aspC (A0852).
(2) 3-(4-Hydroxyphenyl)pyruvate <=> Homogentisate. 3-(4-Hydroxyphenyl)pyruvate + Oxygen <=> Homogentisate + CO2 (R02521, EC 1.13.11.27). Catalysed by 4-hydroxyphenylpyruvate dioxygenase: vllY (A0588).
(3) Homogentisate <=> 4-Maleylacetoacetate. Homogentisate + Oxygen <=> 4-Maleylacetoacetate (R02519, EC 1.13.11.5). Catalysed by homogentisate 1,2-dioxygenase: A0589.
(4) 4-Maleylacetoacetate <=> 4-Fumarylacetoacetate (R03181, EC 5.2.1.2). Catalysed by maleylacetoacetate isomerase: maiA (A0591).
(5) 4-Fumarylacetoacetate <=> Acetoacetate + Fumarate. Acetoacetate + Fumarate <=> 4-Fumarylacetoacetate + H2O (R01364, EC 3.7.1.2). Catalysed by fumarylacetoacetate (FAA) hydrolase: A0590.

[NAD biosynthesis, aspartate => quinolinate => NAD (module M00115, complete in this genome)]
(1) L-Aspartate <=> Iminoaspartate. L-Aspartate + Oxygen <=> Iminoaspartate + Hydrogen peroxide (R00481, EC 1.4.3.16). Catalysed by L-aspartate oxidase: nadB (A0067).
(2) Iminoaspartate <=> Quinolinate. Quinolinate + 2 H2O + Orthophosphate <=> Iminoaspartate + Glycerone phosphate (R04292, EC 2.5.1.72). Catalysed by quinolinate synthase: nadA (A1007).
(3) Quinolinate <=> Nicotinate D-ribonucleotide. Nicotinate D-ribonucleotide + Diphosphate + CO2 <=> Quinolinate + 5-Phospho-alpha-D-ribose 1-diphosphate (R03348, EC 2.4.2.19). Catalysed by nicotinate-nucleotide pyrophosphorylase (carboxylating): nadC (A0254).
(4) Nicotinate D-ribonucleotide <=> Deamino-NAD+. ATP + Nicotinate D-ribonucleotide <=> Diphosphate + Deamino-NAD+ (R03005, EC 2.7.7.18). Catalysed by nicotinate-nucleotide adenylyltransferase: B1575.
(5) Deamino-NAD+ <=> NAD+. ATP + Deamino-NAD+ + Ammonia <=> AMP + Diphosphate + NAD+ (R00189, EC 6.3.1.5). Catalysed by NAD+ synthase: nadE (B1574).

[Pentose phosphate pathway, non-oxidative phase, fructose-6P => ribose-5P (module M00007, complete in this genome)]
(1) D-Fructose 6-phosphate + D-Glyceraldehyde 3-phosphate <=> D-Erythrose 4-phosphate + D-Xylulose 5-phosphate (R01067, EC 2.2.1.1). Catalysed by transketolase: tkt (A0046), tktA (B1052), tktA (B1120).
(2) D-Erythrose 4-phosphate + D-Fructose 6-phosphate <=> Sedoheptulose 7-phosphate + D-Glyceraldehyde 3-phosphate. Sedoheptulose 7-phosphate + D-Glyceraldehyde 3-phosphate <=> D-Erythrose 4-phosphate + D-Fructose 6-phosphate (R08575, EC 2.2.1.2). Catalysed by transaldolase: talB (B1051), talB (B1121).
(3) Sedoheptulose 7-phosphate + D-Glyceraldehyde 3-phosphate <=> D-Ribose 5-phosphate + D-Xylulose 5-phosphate (R01641, EC 2.2.1.1). Catalysed by transketolase: tkt, tktA.
(4) D-Xylulose 5-phosphate <=> D-Ribulose 5-phosphate. D-Ribulose 5-phosphate <=> D-Xylulose 5-phosphate (R01529, EC 5.1.3.1). Catalysed by ribulose-phosphate 3-epimerase: rpe (A2960), B1048.
(5) D-Ribulose 5-phosphate <=> D-Ribose 5-phosphate. D-Ribose 5-phosphate <=> D-Ribulose 5-phosphate (R01056, EC 5.3.1.6). Catalysed by ribose 5-phosphate isomerase A: rpiA (A0057), rpiA (B1053).

[Biotin biosynthesis, pimeloyl-ACP/CoA => biotin (module M00123, complete in this genome)]
(1) Pimeloyl-[acyl-carrier protein] <=> 8-Amino-7-oxononanoate. Pimeloyl-[acyl-carrier protein] + L-Alanine <=> 8-Amino-7-oxononanoate + Acyl-carrier protein + CO2 (R10124, EC 2.3.1.47). Catalysed by 8-amino-7-oxononanoate synthase: bioF (A1086).
(2) New starting compound: Pimeloyl-CoA <=> 8-Amino-7-oxononanoate. Pimeloyl-CoA + L-Alanine <=> 8-Amino-7-oxononanoate + CoA + CO2 (R03210, EC 2.3.1.47). Catalysed by 8-amino-7-oxononanoate synthase: bioF.
(3) 8-Amino-7-oxononanoate <=> 7,8-Diaminononanoate. S-Adenosyl-L-methionine + 8-Amino-7-oxononanoate <=> S-Adenosyl-4-methylthio-2-oxobutanoate + 7,8-Diaminononanoate (R03231, EC 2.6.1.62). Catalysed by adenosylmethionine---8-amino-7-oxononanoate aminotransferase: bioA (A1088).
(4) 7,8-Diaminononanoate <=> Dethiobiotin. ATP + 7,8-Diaminononanoate + CO2 <=> ADP + Orthophosphate + Dethiobiotin (R03182, EC 6.3.3.3). Catalysed by dethiobiotin synthetase: bioD (A1084).
(5) Dethiobiotin <=> Biotin. Dethiobiotin + Sulfur donor + 2 S-Adenosyl-L-methionine + 2 e- + 2 H+ <=> Biotin + 2 L-Methionine + 2 5'-Deoxyadenosine (R01078, EC 2.8.1.6). Catalysed by biotin synthase: bioB (A1087).

[Ascorbate degradation, ascorbate => D-xylulose-5P (module M00550, complete in this genome)]
(1) Ascorbate <=> L-Ascorbate 6-phosphate. Protein N(pi)-phospho-L-histidine + Ascorbate <=> Protein histidine + L-Ascorbate 6-phosphate (R07671, EC 2.7.1.194). Catalysed by ascorbate PTS system EIIA or EIIAB component: cmtB (A0949), ulaC (B0403); ascorbate PTS system EIIB component: A0951, B0402; ascorbate PTS system EIIC component: B0402, A0950.
(2) L-Ascorbate 6-phosphate <=> 3-Dehydro-L-gulonate 6-phosphate. L-Ascorbate 6-phosphate + H2O <=> 3-Dehydro-L-gulonate 6-phosphate (R07677, EC 3.1.1.-). Catalysed by L-ascorbate 6-phosphate lactonase: ulaG (B0400).
(3) 3-Dehydro-L-gulonate 6-phosphate <=> L-Xylulose 5-phosphate. 3-Dehydro-L-gulonate 6-phosphate + H+ <=> L-Xylulose 5-phosphate + CO2 (R07125, EC 4.1.1.85). Catalysed by 3-dehydro-L-gulonate-6-phosphate decarboxylase: sgbH (B0406).
(4) L-Xylulose 5-phosphate <=> L-Ribulose 5-phosphate. L-Ribulose 5-phosphate <=> L-Xylulose 5-phosphate (R03244, EC 5.1.3.22). Catalysed by L-ribulose-5-phosphate 3-epimerase: sgbU (B0407).
(5) L-Ribulose 5-phosphate <=> D-Xylulose 5-phosphate (R05850, EC 5.1.3.4). Catalysed by L-ribulose-5-phosphate 4-epimerase: ulaF (B0404).

[Molybdenum cofactor biosynthesis, GTP => molybdenum cofactor (module M00880, complete in this genome)]
(1) GTP <=> (8S)-3',8-Cyclo-7,8-dihydroguanosine 5'-triphosphate. GTP + S-Adenosyl-L-methionine + Reduced acceptor <=> (8S)-3',8-Cyclo-7,8-dihydroguanosine 5'-triphosphate + 5'-Deoxyadenosine + L-Methionine + Acceptor (R09394, EC 4.1.99.22). Catalysed by GTP 3',8-cyclase: moaA (A1222).
(2) (8S)-3',8-Cyclo-7,8-dihydroguanosine 5'-triphosphate <=> Precursor Z. (8S)-3',8-Cyclo-7,8-dihydroguanosine 5'-triphosphate + H2O <=> Precursor Z + Diphosphate (R11372, EC 4.6.1.17). Catalysed by cyclic pyranopterin monophosphate synthase: moaC (A1220).
(3) Precursor Z <=> Molybdopterin. Precursor Z + 2 Thiocarboxy-[sulfur-carrier protein] <=> Molybdopterin + 2 Sulfur-carrier protein (R09395, EC 2.8.1.12). Catalysed by molybdopterin synthase catalytic subunit: moaE (A1218).
(4) Molybdopterin <=> Adenylated molybdopterin. ATP + Molybdopterin <=> Diphosphate + Adenylated molybdopterin (R09726, EC 2.7.7.75). Catalysed by molybdopterin adenylyltransferase: moaB (A1221).
(5) Adenylated molybdopterin <=> Molybdoenzyme molybdenum cofactor. Adenylated molybdopterin + Molybdate <=> Molybdoenzyme molybdenum cofactor + AMP + H2O (R09735, EC 2.10.1.1). Catalysed by molybdopterin molybdotransferase: A0695, moeA (B1132).

[Adenine ribonucleotide biosynthesis, IMP => ADP,ATP (module M00049, complete in this genome)]
(1) IMP <=> N6-(1,2-Dicarboxyethyl)-AMP. GTP + IMP + L-Aspartate <=> GDP + Orthophosphate + N6-(1,2-Dicarboxyethyl)-AMP (R01135, EC 6.3.4.4). Catalysed by adenylosuccinate synthase: purA (A0914), purA (A2768).
(2) N6-(1,2-Dicarboxyethyl)-AMP <=> AMP. N6-(1,2-Dicarboxyethyl)-AMP <=> Fumarate + AMP (R01083, EC 4.3.2.2). Catalysed by adenylosuccinate lyase: purB.
(3) AMP <=> ADP. ATP + AMP <=> 2 ADP (R00127, EC 2.7.4.3). Catalysed by adenylate kinase: adk (A1296).
(4) ADP <=> ATP. ATP + NDP <=> ADP + Nucleoside triphosphate (R00331, EC 2.7.4.6). Catalysed by nucleoside-diphosphate kinase: ndk.

[CMP-KDO biosynthesis, ribulose-5P => CMP-KDO (module M00063, complete in this genome)]
(1) D-Ribulose 5-phosphate <=> D-Arabinose 5-phosphate. D-Arabinose 5-phosphate <=> D-Ribulose 5-phosphate (R01530, EC 5.3.1.13). Catalysed by arabinose-5-phosphate isomerase: kdsD (A2680).
(2) D-Arabinose 5-phosphate <=> 3-Deoxy-D-manno-octulosonate 8-phosphate. 3-Deoxy-D-manno-octulosonate 8-phosphate + Orthophosphate <=> Phosphoenolpyruvate + D-Arabinose 5-phosphate + H2O (R03254, EC 2.5.1.55). Catalysed by 2-dehydro-3-deoxyphosphooctonate aldolase (KDO 8-P synthase): kdsA (A1407).
(3) 3-Deoxy-D-manno-octulosonate 8-phosphate <=> 3-Deoxy-D-manno-octulosonate. 3-Deoxy-D-manno-octulosonate 8-phosphate + H2O <=> 3-Deoxy-D-manno-octulosonate + Orthophosphate (R03350, EC 3.1.3.45). Catalysed by 3-deoxy-D-manno-octulosonate 8-phosphate phosphatase (KDO 8-P phosphatase): kdsC (A2681).
(4) 3-Deoxy-D-manno-octulosonate <=> CMP-3-deoxy-D-manno-octulosonate. CTP + 3-Deoxy-D-manno-octulosonate <=> Diphosphate + CMP-3-deoxy-D-manno-octulosonate (R03351, EC 2.7.7.38). Catalysed by 3-deoxy-manno-octulosonate cytidylyltransferase (CMP-KDO synthetase): kdsB (A1719).

[C1-unit interconversion, prokaryotes (module M00140, complete in this genome)]
(1) Tetrahydrofolate <=> 5,10-Methylenetetrahydrofolate. 5,10-Methylenetetrahydrofolate + Glycine + H2O <=> Tetrahydrofolate + L-Serine (R00945, EC 2.1.2.1). Catalysed by glycine hydroxymethyltransferase: glyA (A1449), glyA (B1555).
(2) 5,10-Methylenetetrahydrofolate <=> 5,10-Methenyltetrahydrofolate. 5,10-Methylenetetrahydrofolate + NADP+ <=> 5,10-Methenyltetrahydrofolate + NADPH (R01220, EC 1.5.1.5). Catalysed by methylenetetrahydrofolate dehydrogenase (NADP+) / methenyltetrahydrofolate cyclohydrolase: folD (A2049).
(3) 5,10-Methenyltetrahydrofolate <=> 10-Formyltetrahydrofolate. 5,10-Methenyltetrahydrofolate + H2O <=> 10-Formyltetrahydrofolate + H+ (R01655, EC 3.5.4.9). Catalysed by methylenetetrahydrofolate dehydrogenase (NADP+) / methenyltetrahydrofolate cyclohydrolase: folD.
(4) 10-Formyltetrahydrofolate <=> Tetrahydrofolate. Tetrahydrofolate + Formate + ATP <=> ADP + Orthophosphate + 10-Formyltetrahydrofolate (R00943, EC 6.3.4.3). Catalysed by formate--tetrahydrofolate ligase: fhs (B1142).

[Histidine degradation, histidine => N-formiminoglutamate => glutamate (module M00045, complete in this genome)]
(1) L-Histidine <=> Urocanate. L-Histidine <=> Urocanate + Ammonia (R01168, EC 4.3.1.3). Catalysed by histidine ammonia-lyase: hutH (A0453).
(2) Urocanate <=> 4-Imidazolone-5-propanoate. 4-Imidazolone-5-propanoate <=> Urocanate + H2O (R02914, EC 4.2.1.49). Catalysed by urocanate hydratase: hutU (A0454).
(3) 4-Imidazolone-5-propanoate <=> N-Formimino-L-glutamate. 4-Imidazolone-5-propanoate + H2O <=> N-Formimino-L-glutamate (R02288, EC 3.5.2.7). Catalysed by imidazolonepropionase: hutI (A0460).
(4) N-Formimino-L-glutamate <=> N-Formyl-L-glutamate. Reaction R02286. No gene is listed for this step.
(5) N-Formyl-L-glutamate <=> L-Glutamate. Reaction R00525. No gene is listed for this step.
  Alternative to steps 4-5: N-Formimino-L-glutamate <=> L-Glutamate. N-Formimino-L-glutamate + H2O <=> L-Glutamate + Formamide (R02285, EC 3.5.3.8). Catalysed by formiminoglutamase: A0459.

[Assimilatory sulfate reduction, sulfate => H2S (module M00176, complete in this genome)]
(1) Sulfate <=> Adenylyl sulfate. ATP + Sulfate <=> Diphosphate + Adenylyl sulfate (R00529, EC 2.7.7.4). Catalysed by sulfate adenylyltransferase subunit 1: cysN (A2771); sulfate adenylyltransferase subunit 2: cysD (A2772).
(2) Adenylyl sulfate <=> 3'-Phosphoadenylyl sulfate. ATP + Adenylyl sulfate <=> ADP + 3'-Phosphoadenylyl sulfate (R00509, EC 2.7.1.25). Catalysed by adenylylsulfate kinase: cysC (A2769).
(3) 3'-Phosphoadenylyl sulfate <=> Sulfite. Thioredoxin + 3'-Phosphoadenylyl sulfate <=> Thioredoxin disulfide + Sulfite + Adenosine 3',5'-bisphosphate (R02021, EC 1.8.4.8). Catalysed by phosphoadenosine phosphosulfate reductase: cysH (A2740).
(4) Sulfite <=> Hydrogen sulfide. Hydrogen sulfide + 3 NADP+ + 3 H2O <=> Sulfite + 3 NADPH + 3 H+ (R00858, EC 1.8.1.2). Catalysed by sulfite reductase (NADPH) flavoprotein alpha-component: cysJ (A2742); sulfite reductase (NADPH) hemoprotein beta-component: cysI (A2741).

[Glycine cleavage system (module M00621, complete in this genome)]
(1) Glycine + Lipoylprotein <=> [Protein]-S8-aminomethyldihydrolipoyllysine + CO2 (R03425, EC 1.4.4.2). Catalysed by glycine cleavage system P protein (glycine dehydrogenase): gcvP (B1553).
(2) [Protein]-S8-aminomethyldihydrolipoyllysine + Tetrahydrofolate <=> Dihydrolipoylprotein + 5,10-Methylenetetrahydrofolate + Ammonia (R04125, EC 2.1.2.10). Catalysed by glycine cleavage system T protein (aminomethyltransferase): GDCST (B1558).
(3) Dihydrolipoylprotein <=> Lipoylprotein. Dihydrolipoylprotein + NAD+ <=> Lipoylprotein + NADH + H+ (R03815, EC 1.8.1.4). Catalysed by dihydrolipoyl dehydrogenase: lpd, A2975.
(4) From the substrate of step 2: Glycine + Tetrahydrofolate <=> Ammonia + 5,10-Methylenetetrahydrofolate. Glycine + Tetrahydrofolate + NAD+ <=> 5,10-Methylenetetrahydrofolate + Ammonia + CO2 + NADH + H+ (R01221, EC 1.4.1.27). Catalysed by glycine cleavage system P protein (glycine dehydrogenase): gcvP; dihydrolipoyl dehydrogenase: lpd, A2975; glycine cleavage system T protein (aminomethyltransferase): GDCST; glycine cleavage system H protein: gcvH (B1554).

[Dissimilatory nitrate reduction, nitrate => ammonia (module M00530, complete in this genome)]
(1) Nitrate <=> Nitrite. Nitrite + Acceptor + H2O <=> Nitrate + Reduced acceptor (R00798, EC 1.7.99.-). Catalysed by assimilatory nitrate reductase catalytic subunit: nasA (B1392); nitrate reductase (cytochrome): napA (B0131); nitrate reductase (cytochrome), electron transfer subunit: B0132. Alternatively: 2 Ferrocytochrome + Nitrate <=> 2 Ferricytochrome + Nitrite + H2O (R03071, EC 1.9.6.1). Catalysed by nitrate reductase (cytochrome): napA.
(2) Nitrite <=> Ammonia. Ammonia + 3 NAD+ + 2 H2O <=> Nitrite + 3 NADH + 3 H+ (R00787, EC 1.7.1.15). Catalysed by nitrite reductase (NADH) large subunit: nirB (B0200), nasD (B1394); nitrite reductase (NADH) small subunit: nirD (B0199), nirD (B1395). Alternatively: Ammonia + 2 H2O + 6 Ferricytochrome c <=> Nitrite + 6 Ferrocytochrome c + 6 H+ (R05712, EC 1.7.2.2). Catalysed by nitrite reductase (cytochrome c-552): nrfA (A0335).

[Leucine biosynthesis, 2-oxoisovalerate => 2-oxoisocaproate (module M00432, complete in this genome)]
(1) 3-Methyl-2-oxobutanoic acid + Acetyl-CoA <=> alpha-Isopropylmalate. alpha-Isopropylmalate + CoA <=> Acetyl-CoA + 3-Methyl-2-oxobutanoic acid + H2O (R01213, EC 2.3.3.13). Catalysed by 2-isopropylmalate synthase: leuA (A0142).
(2) alpha-Isopropylmalate => (2R,3S)-3-Isopropylmalate. alpha-Isopropylmalate <=> 2-Isopropylmaleate + H2O (R03968, EC 4.2.1.33). Catalysed by 3-isopropylmalate/(R)-2-methylmalate dehydratase large subunit: leuC (A0140); 3-isopropylmalate/(R)-2-methylmalate dehydratase small subunit: leuD (A0139). Then: (2R,3S)-3-Isopropylmalate <=> 2-Isopropylmaleate + H2O (R04001, EC 4.2.1.33). Catalysed by 3-isopropylmalate/(R)-2-methylmalate dehydratase large subunit: leuC; 3-isopropylmalate/(R)-2-methylmalate dehydratase small subunit: leuD.
(3) (2R,3S)-3-Isopropylmalate <=> 4-Methyl-2-oxopentanoate. (2R,3S)-3-Isopropylmalate + NAD+ <=> (2S)-2-Isopropyl-3-oxosuccinate + NADH + H+ (R04426, EC 1.1.1.85). Catalysed by 3-isopropylmalate dehydrogenase: leuB (A0141). Then: 4-Methyl-2-oxopentanoate + CO2 <=> (2S)-2-Isopropyl-3-oxosuccinate (R01652). Non-enzymatic.

[Fatty acid biosynthesis, initiation (module M00082, complete in this genome)]
(1) Acetyl-CoA <=> Malonyl-CoA. ATP + Acetyl-CoA + HCO3- <=> ADP + Orthophosphate + Malonyl-CoA (R00742, EC 6.4.1.2). Catalysed by acetyl-CoA carboxylase, biotin carboxylase subunit: accC (A2898); acetyl-CoA carboxylase carboxyl transferase subunit alpha: accA (A2328); acetyl-CoA carboxylase carboxyl transferase subunit beta: accD (A2161); acetyl-CoA carboxylase biotin carboxyl carrier protein: accB (A2897).
(2) Malonyl-CoA <=> Malonyl-[acyl-carrier protein]. Malonyl-CoA + Acyl-carrier protein <=> CoA + Malonyl-[acyl-carrier protein] (R01626, EC 2.3.1.39). Catalysed by [acyl-carrier-protein] S-malonyltransferase: fabD (A1131).
(3) From the substrate of step 1: Acetyl-CoA <=> Acetyl-[acyl-carrier protein]. Reaction R01624. No gene is listed for this step.
(4) Acetyl-[acyl-carrier protein] + Malonyl-[acyl-carrier protein] <=> Acetoacetyl-[acp]. Reaction R04355 (fabB, fabF), as in step 1 of module M00083.
